# Base excision repair - Chlamydia trachomatis L2b/Canada2
KEGG pathway ctln03410
Organism: Chlamydia trachomatis L2b/Canada2 (Prokaryotes > Bacteria > Chlamydiota > Chlamydia)
Genes are placed on KEGG's reference pathway by orthology. The organism may not use every step.
Class: Genetic Information Processing > Replication and repair

## Genes
- L2BCAN2_00737: endonuclease III [K10773; EC 3.2.2.-, 4.2.99.18]
- L2BCAN2_00638: uracil-DNA glycosylase [K03648; EC 3.2.2.27]
- L2BCAN2_00108: adenine DNA glycosylase [K03575; EC 3.2.2.31]
- L2BCAN2_00656: endonuclease IV [K01151; EC 3.1.21.2]
- L2BCAN2_00467: ssDNA exonuclease RecJ [K07462; EC 3.1.-.-]
- L2BCAN2_00150: NAD-dependent DNA ligase LigA [K01972; EC 6.5.1.2]
